A KEGG organism pathway
Organism: Dickeya parazeae (Prokaryotes > Bacteria > Enterobacteria > Dickeya) (part 9 of 9)
Derived from the reference map by orthology, which does not show that the pathway is active here.

[Further reactions]
  Deoxycytidine <=> dCMP. dCMP + H2O <=> Deoxycytidine + Orthophosphate (R01664, EC 3.1.3.5, 3.1.3.89). Catalysed by 5'-deoxynucleotidase: Dd586_2751; 5'-nucleotidase / UDP-sugar diphosphatase: Dd586_1068.
  Butanoic acid <=> Butanoyl-CoA. Butanoyl-CoA + Acetate <=> Butanoic acid + Acetyl-CoA (R01179, EC 2.8.3.8). Catalysed by acetate CoA-transferase: Dd586_0794.
  Pyridoxal <=> Pyridoxine. Pyridoxine + NADP+ <=> Pyridoxal + NADPH + H+ (R01708, EC 1.1.1.65). Catalysed by pyridoxine 4-dehydrogenase: Dd586_2847.
  Pyridoxal <=> Pyridoxamine. Pyridoxamine + H2O + Oxygen <=> Pyridoxal + Ammonia + Hydrogen peroxide (R01710, EC 1.4.3.5). Catalysed by pyridoxamine 5'-phosphate oxidase: Dd586_1677.
  Pyridoxal <=> Pyridoxine. Pyridoxine + Oxygen <=> Pyridoxal + Hydrogen peroxide (R01711, EC 1.4.3.5). Catalysed by pyridoxamine 5'-phosphate oxidase: Dd586_1677.
  (R)-S-Lactoylglutathione <=> (R)-Lactate. (R)-S-Lactoylglutathione + H2O <=> Glutathione + (R)-Lactate (R01736, EC 3.1.2.6). Catalysed by hydroxyacylglutathione hydrolase: Dd586_1626, Dd586_3159.
  2-Keto-D-gluconic acid <=> D-Gluconic acid. D-Gluconic acid + NADP+ <=> 2-Keto-D-gluconic acid + NADPH + H+ (R01739, EC 1.1.1.215). Catalysed by glyoxylate/hydroxypyruvate/2-ketogluconate reductase: Dd586_0040.
  O-Acetyl-L-homoserine <=> L-Homoserine. Acetyl-CoA + L-Homoserine <=> CoA + O-Acetyl-L-homoserine (R01776, EC 2.3.1.31). Catalysed by homoserine O-acetyltransferase/O-succinyltransferase: Dd586_0382; homoserine O-succinyltransferase/O-acetyltransferase: Dd586_3695.
  Quinate <=> 3-Dehydroquinate. Quinate + NAD+ <=> 3-Dehydroquinate + NADH + H+ (R01872, EC 1.1.1.282). Catalysed by quinate/shikimate dehydrogenase: Dd586_0792.
  D-Glucosamine <=> D-Glucosamine 6-phosphate. ATP + D-Glucosamine <=> ADP + D-Glucosamine 6-phosphate (R01961, EC 2.7.1.8). Catalysed by glucosamine kinase: Dd586_3481, Dd586_3482.
  O-Acetyl-L-homoserine <=> L-Homocysteine. O-Acetyl-L-homoserine + Thiosulfate + Thioredoxin + H+ <=> L-Homocysteine + Sulfite + Thioredoxin disulfide + Acetate (R02026). Catalysed by cystathionine gamma-synthase: Dd586_3933; O-acetylhomoserine (thiol)-lyase: Dd586_3118.
  Mannitol <=> D-Mannitol 1-phosphate. D-Mannitol 1-phosphate + H2O <=> Mannitol + Orthophosphate (R02167, EC 3.1.3.22). Catalysed by mannitol-1-/sugar-/sorbitol-6-phosphatase: Dd586_2753.
  D-Mannitol 1-phosphate <=> D-Fructose 6-phosphate. D-Mannitol 1-phosphate + NAD+ <=> D-Fructose 6-phosphate + NADH + H+ (R00758, EC 1.1.1.17). Catalysed by mannitol-1-phosphate 5-dehydrogenase: Dd586_0062.
  Propane-1,2-diol <=> (S)-Lactaldehyde. Propane-1,2-diol + NAD+ <=> (S)-Lactaldehyde + NADH + H+ (R02257, EC 1.1.1.77). Catalysed by lactaldehyde reductase: Dd586_0626.
  Arachidonate <=> Phosphatidylcholine. Phosphatidylcholine + H2O <=> 1-Acyl-sn-glycero-3-phosphocholine + Arachidonate (R01317, EC 3.1.1.4). Catalysed by phospholipase A1/A2: Dd586_3863.
  Nicotinamide-beta-riboside <=> Nicotinamide. Nicotinamide-beta-riboside + Orthophosphate <=> Nicotinamide + alpha-D-Ribose 1-phosphate (R02294, EC 2.4.2.1). Catalysed by purine-nucleoside phosphorylase: Dd586_0616.
  Nicotinamide-beta-riboside <=> Nicotinamide D-ribonucleotide. Nicotinamide D-ribonucleotide + H2O <=> Nicotinamide-beta-riboside + Orthophosphate (R02323, EC 3.1.3.5). Catalysed by 5'-nucleotidase / UDP-sugar diphosphatase: Dd586_1068.
  Nicotinamide D-ribonucleotide <=> NAD+. NAD+ + H2O <=> AMP + Nicotinamide D-ribonucleotide (R00103, EC 3.6.1.22, 3.6.1.9). Catalysed by NAD+ diphosphatase: Dd586_0232; nucleoside triphosphate diphosphatase: Dd586_3327.
  Nicotinamide D-ribonucleotide <=> NAD+. ATP + Nicotinamide D-ribonucleotide <=> Diphosphate + NAD+ (R00137, EC 2.7.7.1, 2.7.7.18). Catalysed by nicotinate-nucleotide adenylyltransferase: Dd586_1140; HTH-type transcriptional regulator, transcriptional repressor of NAD biosynthesis genes: Dd586_0485.
  Nicotinamide D-ribonucleotide <=> Nicotinate D-ribonucleotide. Nicotinamide D-ribonucleotide + H2O <=> Nicotinate D-ribonucleotide + Ammonia (R02322, EC 3.5.1.42). Catalysed by nicotinamide-nucleotide amidase: Dd586_3187.
  Nicotinamide-beta-riboside <=> Nicotinamide D-ribonucleotide. ATP + Nicotinamide-beta-riboside <=> ADP + Nicotinamide D-ribonucleotide (R02324, EC 2.7.1.22). Catalysed by HTH-type transcriptional regulator, transcriptional repressor of NAD biosynthesis genes: Dd586_0485.
  L-Rhamnose <=> L-Rhamnulose (R02437, EC 5.3.1.14). Catalysed by L-rhamnose isomerase: Dd586_0464.
  L-Rhamnulose <=> L-Rhamnulose 1-phosphate. ATP + L-Rhamnulose <=> ADP + L-Rhamnulose 1-phosphate (R03014, EC 2.7.1.5). Catalysed by rhamnulokinase: Dd586_0465.
  L-Rhamnulose 1-phosphate <=> Glycerone phosphate. L-Rhamnulose 1-phosphate <=> Glycerone phosphate + (S)-Lactaldehyde (R02263, EC 4.1.2.19). Catalysed by rhamnulose-1-phosphate aldolase: Dd586_0463.
  Deoxycytidine <=> Deoxyuridine. Deoxycytidine + H2O <=> Deoxyuridine + Ammonia (R02485, EC 3.5.4.5). Catalysed by cytidine deaminase: Dd586_2496.
  Deoxyuridine <=> dUMP. ATP + Deoxyuridine <=> ADP + dUMP (R02099, EC 2.7.1.21). Catalysed by thymidine kinase: Dd586_2145.
  Deoxyuridine <=> dUMP. dUMP + H2O <=> Deoxyuridine + Orthophosphate (R02102, EC 3.1.3.5, 3.1.3.89). Catalysed by 5'-deoxynucleotidase: Dd586_2751; 5'-nucleotidase / UDP-sugar diphosphatase: Dd586_1068.
  Deoxyuridine <=> Uracil. Deoxyuridine + Orthophosphate <=> Uracil + 2-Deoxy-D-ribose 1-phosphate (R02484, EC 2.4.2.3, 2.4.2.4, 2.4.2.1). Catalysed by uridine phosphorylase: Dd586_0178; thymidine phosphorylase: Dd586_0614; purine-nucleoside phosphorylase: Dd586_0616.
  (R)-S-Lactoylglutathione <=> Methylglyoxal. (R)-S-Lactoylglutathione <=> Glutathione + Methylglyoxal (R02530, EC 4.4.1.5). Catalysed by lactoylglutathione lyase: Dd586_1671.
  Mannitol <=> D-Mannitol 1-phosphate. Protein N(pi)-phospho-L-histidine + Mannitol <=> Protein histidine + D-Mannitol 1-phosphate (R02704, EC 2.7.1.197). Catalysed by mannitol PTS system EIICBA or EIICB component: Dd586_0061.
  beta-D-Fructose 6-phosphate <=> alpha-D-Glucose 6-phosphate. alpha-D-Glucose 6-phosphate <=> beta-D-Fructose 6-phosphate (R02740, EC 5.3.1.9). Catalysed by glucose-6-phosphate isomerase: Dd586_3686.
  2-Deoxy-D-ribose 1-phosphate <=> 2-Deoxy-D-ribose 5-phosphate (R02749, EC 5.4.2.7). Catalysed by phosphopentomutase: Dd586_0615.
  2-Deoxy-D-ribose 5-phosphate <=> D-Glyceraldehyde 3-phosphate. 2-Deoxy-D-ribose 5-phosphate <=> D-Glyceraldehyde 3-phosphate + Acetaldehyde (R01066, EC 4.1.2.4). Catalysed by deoxyribose-phosphate aldolase: Dd586_0613.
  2-Deoxy-D-ribose 5-phosphate <=> Deoxyribose. 2-Deoxy-D-ribose 5-phosphate + ADP <=> Deoxyribose + ATP (R02750, EC 2.7.1.15). Catalysed by ribokinase: Dd586_3831, Dd586_4140.
  3-Oxoacyl-[acyl-carrier protein] <=> (3R)-3-Hydroxyacyl-[acyl-carrier protein]. (3R)-3-Hydroxyacyl-[acyl-carrier protein] + NADP+ <=> 3-Oxoacyl-[acyl-carrier protein] + NADPH + H+ (R02767, EC 1.1.1.100). Catalysed by 3-oxoacyl-[acyl-carrier protein] reductase: Dd586_1266, Dd586_1586, Dd586_1861, Dd586_4180.
  (3R)-3-Hydroxyacyl-[acyl-carrier protein] <=> trans-2,3-Dehydroacyl-[acyl-carrier protein]. (3R)-3-Hydroxyacyl-[acyl-carrier protein] <=> trans-2,3-Dehydroacyl-[acyl-carrier protein] + H2O (R10208, EC 4.2.1.59). Catalysed by 3-hydroxyacyl-[acyl-carrier protein] dehydratase / trans-2-decenoyl-[acyl-carrier protein] isomerase: Dd586_1558; 3-hydroxyacyl-[acyl-carrier-protein] dehydratase: Dd586_0940.
  UDP-N-acetylmuramoyl-L-alanine <=> UDP-N-acetylmuramoyl-L-alanyl-D-glutamate. ATP + UDP-N-acetylmuramoyl-L-alanine + D-Glutamate <=> ADP + Orthophosphate + UDP-N-acetylmuramoyl-L-alanyl-D-glutamate (R02783, EC 6.3.2.9). Catalysed by UDP-N-acetylmuramoylalanine--D-glutamate ligase: Dd586_3534.
  UDP-N-acetylmuramoyl-L-alanyl-gamma-D-glutamyl-L-lysine <=> UDPMurNAc(oyl-L-Ala-D-gamma-Glu-L-Lys-D-Ala-D-Ala). ATP + UDP-N-acetylmuramoyl-L-alanyl-gamma-D-glutamyl-L-lysine + D-Alanyl-D-alanine <=> ADP + Orthophosphate + UDPMurNAc(oyl-L-Ala-D-gamma-Glu-L-Lys-D-Ala-D-Ala) (R04573, EC 6.3.2.10). Catalysed by UDP-N-acetylmuramoyl-tripeptide--D-alanyl-D-alanine ligase: Dd586_3536.
  UDPMurNAc(oyl-L-Ala-D-gamma-Glu-L-Lys-D-Ala-D-Ala) <=> MurAc(oyl-L-Ala-D-gamma-Glu-L-Lys-D-Ala-D-Ala)-diphospho-undecaprenol. UDPMurNAc(oyl-L-Ala-D-gamma-Glu-L-Lys-D-Ala-D-Ala) + di-trans,poly-cis-Undecaprenyl phosphate <=> UMP + MurAc(oyl-L-Ala-D-gamma-Glu-L-Lys-D-Ala-D-Ala)-diphospho-undecaprenol (R05629, EC 2.7.8.13). Catalysed by phospho-N-acetylmuramoyl-pentapeptide-transferase: Dd586_3535.
  MurAc(oyl-L-Ala-D-gamma-Glu-L-Lys-D-Ala-D-Ala)-diphospho-undecaprenol <=> Undecaprenyl-diphospho-N-acetylmuramoyl-(N-acetylglucosamine)-L-alanyl-gamma-D-glutamyl-L-lysyl-D-alanyl-D-alanine. MurAc(oyl-L-Ala-D-gamma-Glu-L-Lys-D-Ala-D-Ala)-diphospho-undecaprenol + UDP-N-acetyl-alpha-D-glucosamine <=> Undecaprenyl-diphospho-N-acetylmuramoyl-(N-acetylglucosamine)-L-alanyl-gamma-D-glutamyl-L-lysyl-D-alanyl-D-alanine + UDP (R05662, EC 2.4.1.227). Catalysed by UDP-N-acetylglucosamine--N-acetylmuramyl-(pentapeptide) pyrophosphoryl-undecaprenol N-acetylglucosamine transferase: Dd586_3532.
  XTP <=> Xanthosine 5'-phosphate. XTP + H2O <=> Xanthosine 5'-phosphate + Diphosphate (R02720, EC 3.6.1.66). Catalysed by XTP/dITP diphosphohydrolase: Dd586_3395.
  Pantetheine <=> Pantetheine 4'-phosphate. ATP + Pantetheine <=> ADP + Pantetheine 4'-phosphate (R02971, EC 2.7.1.33). Catalysed by type I pantothenate kinase: Dd586_0207.
  UDP-N-acetylmuramoyl-L-alanine <=> UDP-N-acetylmuramate. ATP + UDP-N-acetylmuramate + L-Alanine <=> ADP + Orthophosphate + UDP-N-acetylmuramoyl-L-alanine (R03193, EC 6.3.2.8). Catalysed by UDP-N-acetylmuramate--alanine ligase: Dd586_3531.
  O-Acetyl-L-homoserine <=> L-Cystathionine. O-Acetyl-L-homoserine + L-Cysteine <=> L-Cystathionine + Acetate (R03217, EC 2.5.1.48). Catalysed by cystathionine gamma-synthase: Dd586_3933.
  2-Carboxy-2,5-dihydro-5-oxofuran-2-acetate <=> 3-Carboxy-cis,cis-muconate (R03307, EC 5.5.1.2). Catalysed by 3-carboxy-cis,cis-muconate cycloisomerase: Dd586_0016.
  (R)-3-(4-Hydroxyphenyl)lactate <=> 3-(4-Hydroxyphenyl)pyruvate. (R)-3-(4-Hydroxyphenyl)lactate + NAD+ <=> 3-(4-Hydroxyphenyl)pyruvate + NADH + H+ (R03337, EC 1.1.1.237). Catalysed by hydroxycarboxylate dehydrogenase B: Dd586_1595.
  (R)-3-(4-Hydroxyphenyl)lactate <=> 3-(4-Hydroxyphenyl)pyruvate. (R)-3-(4-Hydroxyphenyl)lactate + NADP+ <=> 3-(4-Hydroxyphenyl)pyruvate + NADPH + H+ (R03339, EC 1.1.1.237). Catalysed by hydroxycarboxylate dehydrogenase B: Dd586_1595.
  2-Carboxy-2,5-dihydro-5-oxofuran-2-acetate <=> 2-Oxo-2,3-dihydrofuran-5-acetate. 2-Carboxy-2,5-dihydro-5-oxofuran-2-acetate <=> 2-Oxo-2,3-dihydrofuran-5-acetate + CO2 (R03470, EC 4.1.1.44). Catalysed by 4-carboxymuconolactone decarboxylase: Dd586_2866, Dd586_3021.
  2',3'-Cyclic AMP <=> 3'-AMP. 2',3'-Cyclic AMP + H2O <=> 3'-AMP (R03537, EC 3.1.4.16). Catalysed by 2',3'-cyclic-nucleotide 2'-phosphodiesterase / 3'-nucleotidase: Dd586_3364.
  3'-AMP <=> Adenosine. 3'-AMP + H2O <=> Adenosine + Orthophosphate (R01562, EC 3.1.3.6). Catalysed by 2',3'-cyclic-nucleotide 2'-phosphodiesterase / 3'-nucleotidase: Dd586_3364.
  2',3'-Cyclic UMP <=> 3'-UMP. 2',3'-Cyclic UMP + H2O <=> 3'-UMP (R03538, EC 3.1.4.16). Catalysed by 2',3'-cyclic-nucleotide 2'-phosphodiesterase / 3'-nucleotidase: Dd586_3364.
  3'-UMP <=> Uridine. 3'-UMP + H2O <=> Uridine + Orthophosphate (R01877, EC 3.1.3.6). Catalysed by 2',3'-cyclic-nucleotide 2'-phosphodiesterase / 3'-nucleotidase: Dd586_3364.
  Carbamate <=> Carbamoyl phosphate. ATP + Carbamate <=> ADP + Carbamoyl phosphate (R01395, EC 6.3.5.5). Catalysed by carbamoyl-phosphate synthase large subunit: Dd586_3581; carbamoyl-phosphate synthase small subunit: Dd586_3582.
  Linoleate <=> Phosphatidylcholine. Phosphatidylcholine + H2O <=> 1-Acyl-sn-glycero-3-phosphocholine + Linoleate (R07064, EC 3.1.1.4). Catalysed by phospholipase A1/A2: Dd586_3863.
  Glutaminyl-tRNA <=> L-Glutamine. ATP + L-Glutamine + tRNA(Gln) <=> AMP + Diphosphate + Glutaminyl-tRNA (R03652, EC 6.1.1.18). Catalysed by glutaminyl-tRNA synthetase: Dd586_1161.
  Phylloquinone <=> Phylloquinol. Phylloquinone + NADH + H+ <=> Phylloquinol + NAD+ (R03816, EC 1.6.5.2). Catalysed by NAD(P)H dehydrogenase (quinone): Dd586_2502; NAD(P)H dehydrogenase (quinone): Dd586_1431, Dd586_2051.
  2',3'-Cyclic CMP <=> 3'-CMP. 2',3'-Cyclic CMP + H2O <=> 3'-CMP (R03929, EC 3.1.4.16). Catalysed by 2',3'-cyclic-nucleotide 2'-phosphodiesterase / 3'-nucleotidase: Dd586_3364.
  3'-CMP <=> Cytidine. 3'-CMP + H2O <=> Cytidine + Orthophosphate (R02370, EC 3.1.3.6). Catalysed by 2',3'-cyclic-nucleotide 2'-phosphodiesterase / 3'-nucleotidase: Dd586_3364.
  3-Hydroxyisovaleryl-CoA <=> 3-Methylcrotonyl-CoA. 3-Hydroxyisovaleryl-CoA <=> 3-Methylcrotonyl-CoA + H2O (R04137, EC 4.2.1.17). Catalysed by 3-hydroxyacyl-CoA dehydrogenase / enoyl-CoA hydratase / 3-hydroxybutyryl-CoA epimerase: Dd586_2799; 3-hydroxyacyl-CoA dehydrogenase / enoyl-CoA hydratase / 3-hydroxybutyryl-CoA epimerase / enoyl-CoA isomerase: Dd586_0200.
  alpha-D-Galactosyl-(1->4)-beta-D-galactosyl-(1->4)-beta-D-glucosyl-(1<->1)-ceramide <=> Lactosylceramide. alpha-D-Galactosyl-(1->4)-beta-D-galactosyl-(1->4)-beta-D-glucosyl-(1<->1)-ceramide + H2O <=> D-Galactose + Lactosylceramide (R03618, EC 3.2.1.22). Catalysed by alpha-galactosidase: Dd586_2554.
  (2S,3S)-3-Hydroxy-2-methylbutanoyl-CoA <=> 2-Methylacetoacetyl-CoA. (2S,3S)-3-Hydroxy-2-methylbutanoyl-CoA + NAD+ <=> 2-Methylacetoacetyl-CoA + NADH + H+ (R04203, EC 1.1.1.35). Catalysed by 3-hydroxyacyl-CoA dehydrogenase / enoyl-CoA hydratase / 3-hydroxybutyryl-CoA epimerase: Dd586_2799; 3-hydroxyacyl-CoA dehydrogenase / enoyl-CoA hydratase / 3-hydroxybutyryl-CoA epimerase / enoyl-CoA isomerase: Dd586_0200.
  (2S,3S)-3-Hydroxy-2-methylbutanoyl-CoA <=> 2-Methylbut-2-enoyl-CoA. (2S,3S)-3-Hydroxy-2-methylbutanoyl-CoA <=> 2-Methylbut-2-enoyl-CoA + H2O (R04204, EC 4.2.1.17). Catalysed by 3-hydroxyacyl-CoA dehydrogenase / enoyl-CoA hydratase / 3-hydroxybutyryl-CoA epimerase: Dd586_2799; 3-hydroxyacyl-CoA dehydrogenase / enoyl-CoA hydratase / 3-hydroxybutyryl-CoA epimerase / enoyl-CoA isomerase: Dd586_0200.
  2-Methylbut-2-enoyl-CoA <=> (S)-2-Methylbutanoyl-CoA. (S)-2-Methylbutanoyl-CoA + Acceptor <=> 2-Methylbut-2-enoyl-CoA + Reduced acceptor (R03172, EC 1.3.8.7). Catalysed by acyl-CoA dehydrogenase: Dd586_0099.
  Se-Methyl-L-selenocysteine <=> Methaneselenol. Se-Methyl-L-selenocysteine + H2O <=> Pyruvate + Ammonia + Methaneselenol (R09366, EC 4.4.1.1). Catalysed by cystathionine gamma-lyase: Dd586_1870.
  L-Selenocysteine <=> L-Selenocystathionine. O-Phosphorylhomoserine + L-Selenocysteine <=> L-Selenocystathionine + Orthophosphate (R04944, EC 2.5.1.48). Catalysed by cystathionine gamma-synthase: Dd586_3933.
  L-Selenocystathionine <=> Selenohomocysteine. L-Selenocystathionine + H2O <=> Selenohomocysteine + Ammonia + Pyruvate (R04941, EC 4.4.1.13). Catalysed by cysteine-S-conjugate beta-lyase: Dd586_0339; cysteine-S-conjugate beta-lyase: Dd586_3015.
  Selenohomocysteine <=> L-Selenomethionine. Selenohomocysteine + 5-Methyltetrahydropteroyltri-L-glutamate <=> L-Selenomethionine + Tetrahydropteroyltri-L-glutamate (R09365, EC 2.1.1.13, 2.1.1.14). Catalysed by 5-methyltetrahydrofolate--homocysteine methyltransferase: Dd586_3690; 5-methyltetrahydropteroyltriglutamate--homocysteine methyltransferase: Dd586_0176, Dd586_0981, Dd586_1841.
  L-Selenomethionine <=> Methaneselenol. L-Selenomethionine + H2O <=> Methaneselenol + Ammonia + 2-Oxobutanoate (R04770, EC 4.4.1.1). Catalysed by cystathionine gamma-lyase: Dd586_1870.
  L-Selenomethionine <=> Selenomethionyl-tRNA(Met). ATP + L-Selenomethionine + tRNA(Met) <=> AMP + Diphosphate + Selenomethionyl-tRNA(Met) (R04773, EC 6.1.1.10). Catalysed by methionyl-tRNA synthetase: Dd586_1228.
  L-Selenocysteine <=> L-Selenocystathionine. O-Succinyl-L-homoserine + L-Selenocysteine <=> L-Selenocystathionine + Succinate (R04946, EC 2.5.1.48). Catalysed by cystathionine gamma-synthase: Dd586_3933.
  2',3'-Cyclic GMP <=> Guanosine 3'-phosphate. 2',3'-Cyclic GMP + H2O <=> Guanosine 3'-phosphate (R05135, EC 3.1.4.16). Catalysed by 2',3'-cyclic-nucleotide 2'-phosphodiesterase / 3'-nucleotidase: Dd586_3364.
  Guanosine 3'-phosphate <=> Guanosine. Guanosine 3'-phosphate + H2O <=> Guanosine + Orthophosphate (R02148, EC 3.1.3.6). Catalysed by 2',3'-cyclic-nucleotide 2'-phosphodiesterase / 3'-nucleotidase: Dd586_3364.
  trans-3-Chloroallyl aldehyde <=> trans-3-Chloro-2-propene-1-ol. trans-3-Chloro-2-propene-1-ol + NAD+ <=> trans-3-Chloroallyl aldehyde + NADH + H+ (R05233, EC 1.1.1.1). Catalysed by S-(hydroxymethyl)glutathione dehydrogenase / alcohol dehydrogenase: Dd586_2347; acetaldehyde dehydrogenase / alcohol dehydrogenase: Dd586_2144; alcohol dehydrogenase: Dd586_1822.
  cis-3-Chloroallyl aldehyde <=> cis-3-Chloro-2-propene-1-ol. cis-3-Chloro-2-propene-1-ol + NAD+ <=> cis-3-Chloroallyl aldehyde + NADH + H+ (R05234, EC 1.1.1.1). Catalysed by S-(hydroxymethyl)glutathione dehydrogenase / alcohol dehydrogenase: Dd586_2347; acetaldehyde dehydrogenase / alcohol dehydrogenase: Dd586_2144; alcohol dehydrogenase: Dd586_1822.
  cis-2-Chloro-4-carboxymethylenebut-2-en-1,4-olide <=> 2-Chloromaleylacetate. cis-2-Chloro-4-carboxymethylenebut-2-en-1,4-olide + H2O <=> 2-Chloromaleylacetate (R05511, EC 3.1.1.45). Catalysed by carboxymethylenebutenolidase: Dd586_0177.
  D-Galactarate <=> 5-Dehydro-4-deoxy-D-glucarate. D-Galactarate <=> 5-Dehydro-4-deoxy-D-glucarate + H2O (R05608, EC 4.2.1.42). Catalysed by galactarate dehydratase: Dd586_3337; L-talarate/galactarate dehydratase: Dd586_0512.
  Reduced riboflavin <=> Riboflavin. Reduced riboflavin + NADP+ <=> Riboflavin + NADPH + H+ (R05707, EC 1.5.1.41). Catalysed by NAD(P)H-flavin reductase: Dd586_0198.
  (R,R)-Tartaric acid <=> 2-Hydroxy-3-oxosuccinate. (R,R)-Tartaric acid + NAD+ <=> 2-Hydroxy-3-oxosuccinate + NADH + H+ (R06180, EC 1.1.1.93). Catalysed by tartrate dehydrogenase/decarboxylase / D-malate dehydrogenase: Dd586_0850.
  Quinate <=> 3-Dehydroquinate. Quinate + NADP+ <=> 3-Dehydroquinate + NADPH + H+ (R06846, EC 1.1.1.282). Catalysed by quinate/shikimate dehydrogenase: Dd586_0792.
  1-(1-Alkenyl)-sn-glycero-3-phosphoethanolamine <=> O-1-Alk-1-enyl-2-acyl-sn-glycero-3-phosphoethanolamine. O-1-Alk-1-enyl-2-acyl-sn-glycero-3-phosphoethanolamine + H2O <=> 1-(1-Alkenyl)-sn-glycero-3-phosphoethanolamine + Carboxylate (R07379, EC 3.1.1.4). Catalysed by phospholipase A1/A2: Dd586_3863.
  (R)-Lipoate <=> Lipoyl-AMP. ATP + (R)-Lipoate <=> Diphosphate + Lipoyl-AMP (R07770, EC 6.3.1.20). Catalysed by lipoate---protein ligase: Dd586_1621.
  4-Fluoromuconolactone <=> 2-Maleylacetate. 4-Fluoromuconolactone + H2O <=> 2-Maleylacetate + Hydrofluoric acid (R08121, EC 3.1.1.45). Catalysed by carboxymethylenebutenolidase: Dd586_0177.
  Reduced riboflavin <=> Riboflavin. Reduced riboflavin + NAD+ <=> Riboflavin + NADH + H+ (R09750, EC 1.5.1.41). Catalysed by NAD(P)H-flavin reductase: Dd586_0198.
  1D-chiro-Inositol <=> 1-Keto-D-chiro-inositol. 1D-chiro-Inositol + NAD+ <=> 1-Keto-D-chiro-inositol + NADH + H+ (R09951, EC 1.1.1.369). Catalysed by myo-inositol 2-dehydrogenase / D-chiro-inositol 1-dehydrogenase: Dd586_0708.
  scyllo-Inositol <=> 2,4,6/3,5-Pentahydroxycyclohexanone. scyllo-Inositol + NADP+ <=> 2,4,6/3,5-Pentahydroxycyclohexanone + NADPH + H+ (R09954, EC 1.1.1.-). Catalysed by scyllo-inositol 2-dehydrogenase (NADP+): Dd586_2609.
  Linamarin <=> Acetone cyanohydrin. Linamarin + H2O <=> Acetone cyanohydrin + beta-D-Glucose (R10040, EC 3.2.1.21). Catalysed by beta-glucosidase: Dd586_2443, Dd586_2493.
  Biotin sulfoxide <=> Biotin. Biotin sulfoxide + NADPH + H+ <=> Biotin + NADP+ + H2O (R10127, EC 1.-.-.-). Catalysed by biotin/methionine sulfoxide reductase: Dd586_0856.
  L-Allothreonine <=> L-2-Amino-3-oxobutanoic acid. L-Allothreonine + NADP+ <=> L-2-Amino-3-oxobutanoic acid + NADPH + H+ (R10851, EC 1.1.1.381). Catalysed by 3-hydroxy acid dehydrogenase / malonic semialdehyde reductase: Dd586_2076.
  (S)-2-Aminobutanoate <=> 2-Oxobutanoate. (S)-2-Aminobutanoate + 2-Oxoglutarate <=> 2-Oxobutanoate + L-Glutamate (R10991, EC 2.6.1.42). Catalysed by branched-chain amino acid aminotransferase: Dd586_1866, Dd586_3916.
  (S)-2-Aminobutanoate <=> gamma-L-Glutamyl-L-2-aminobutyrate. ATP + L-Glutamate + (S)-2-Aminobutanoate <=> ADP + Orthophosphate + gamma-L-Glutamyl-L-2-aminobutyrate (R10993, EC 6.3.2.2). Catalysed by glutamate---cysteine ligase: Dd586_3180.
  gamma-L-Glutamyl-L-2-aminobutyrate <=> Ophthalmate. ATP + gamma-L-Glutamyl-L-2-aminobutyrate + Glycine <=> ADP + Orthophosphate + Ophthalmate (R10994, EC 6.3.2.3). Catalysed by glutathione synthase: Dd586_3633.
  (R)-Lipoate <=> Enzyme N6-(lipoyl)lysine. ATP + (R)-Lipoate + [Lipoyl-carrier protein]-L-lysine <=> Protein N6-(lipoyl)lysine + AMP + Diphosphate (R11143, EC 6.3.1.20). Catalysed by lipoate---protein ligase: Dd586_1621.
  Oxamate <=> Oxalate. Oxamate + H2O <=> Oxalate + Ammonia (R11617, EC 3.5.1.126). Catalysed by oxamate amidohydrolase: Dd586_3270.
  H. pylori KDO2-lipid IVA <=> Stearoyl-KDO2-lipid IVA. Octadecanoyl-[acyl-carrier protein] + H. pylori KDO2-lipid IVA <=> Stearoyl-KDO2-lipid IVA + Acyl-carrier protein (R12193, EC 2.3.1.-). Catalysed by Kdo2-lipid IVA lauroyltransferase/acyltransferase: Dd586_1569.
  Acyl-[acyl-carrier protein] <=> Acyl phosphate. Acyl-[acyl-carrier protein] + Orthophosphate <=> Acyl phosphate + Acyl-carrier protein (R12240, EC 2.3.1.274). Catalysed by phosphate acyltransferase: Dd586_1583.
  (R)-Lipoate <=> Lipoylprotein. ATP + (R)-Lipoate + Glycine cleavage system H <=> Lipoylprotein + AMP + Diphosphate (R12433, EC 6.3.1.20). Catalysed by lipoate---protein ligase: Dd586_1621.
  Dihydrolipoate <=> Dihydrolipoyl-AMP. ATP + Dihydrolipoate <=> Dihydrolipoyl-AMP + Diphosphate (R12434). Catalysed by lipoate---protein ligase: Dd586_1621.
  Daidzin <=> Daidzein. Daidzin + H2O <=> Daidzein + beta-D-Glucose (R13051, EC 3.2.1.21). Catalysed by beta-glucosidase: Dd586_2443, Dd586_2493.
  Acyl-[acyl-carrier protein] + Malonyl-[acyl-carrier protein] <=> 3-Oxoacyl-[acyl-carrier protein] + CO2 + Acyl-carrier protein (R02768, EC 2.3.1.179, 2.3.1.41). Catalysed by 3-oxoacyl-[acyl-carrier-protein] synthase I: Dd586_2782, Dd586_4178; 3-oxoacyl-[acyl-carrier-protein] synthase II: Dd586_1404, Dd586_1588, Dd586_4181.

[Other genes on the map]
  Dd586_1194: cyd operon protein YbgT [K00424; EC 7.1.1.7]
  Dd586_4153: ATP synthase F0, A subunit [K02108]
  Dd586_4155: ATP synthase F0, B subunit [K02109]
  Dd586_4154: ATP synthase F0, C subunit [K02110]
  Dd586_4157: ATP synthase F1, alpha subunit [K02111; EC 7.1.2.2, 7.2.2.1]
  Dd586_4159: ATP synthase F1, beta subunit [K02112; EC 7.1.2.2, 7.2.2.1]
  Dd586_4156: ATP synthase F1, delta subunit [K02113]
  Dd586_4160: ATP synthase F1, epsilon subunit [K02114]
  Dd586_4158: ATP synthase F1, gamma subunit [K02115]
  Dd586_1025: cytochrome o ubiquinol oxidase, subunit III [K02299]
  Dd586_1024: cytochrome o ubiquinol oxidase subunit IV [K02300]
  Dd586_1159: glucosamine-6-phosphate isomerase [K02564; EC 3.5.99.6]
  Dd586_0162: lipopolysaccharide heptosyltransferase I [K02841; EC 2.4.99.23]
  Dd586_0163: lipopolysaccharide heptosyltransferase II [K02843; EC 2.4.99.24]
  Dd586_0160: glycosyl transferase group 1 [K02844; EC 2.4.1.-]
  Dd586_0161: lipopolysaccharide heptosyltransferase III [K02849; EC 2.4.99.25]
  Dd586_1345: Peptidoglycan glycosyltransferase [K03587; EC 3.4.16.4]
  Dd586_3538: Peptidoglycan glycosyltransferase [K03587; EC 3.4.16.4]
  Dd586_0313: monofunctional biosynthetic peptidoglycan transglycosylase [K03814; EC 2.4.99.28]
  Dd586_1602: FAD-dependent pyridine nucleotide-disulphide oxidoreductase [K03885; EC 1.6.5.9]
  Dd586_3134: penicillin-binding protein 1B [K05365; EC 2.4.99.28, 3.4.16.4]
  Dd586_3807: penicillin-binding protein, 1A family [K05366; EC 2.4.99.28, 3.4.16.4]
  Dd586_1137: penicillin-binding protein 2 [K05515; EC 3.4.16.4]
  Dd586_1134: Beta-lactamase [K07258; EC 3.4.16.4]
  Dd586_2333: Beta-lactamase [K07258; EC 3.4.16.4]
  Dd586_0590: D-alanyl-D-alanine carboxypeptidase/D-alanyl-D-alanine-endopeptidase [K07259; EC 3.4.16.4, 3.4.21.-]
  Dd586_0610: Sterol-binding domain protein [K24843]
  Dd586_2584: IucA/IucC family protein [K28704; EC 6.3.2.-]
  Dd586_2583: Diaminopimelate decarboxylase [K28705; EC 4.1.1.-]
  Dd586_1990: fumarylacetoacetate (FAA) hydrolase [K29029; EC 5.3.2.2]

This pathway is Metabolic pathways - Dickeya parazeae.
KEGG pathway ddc01100

[Modules complete in this genome]
  Valine/isoleucine biosynthesis, pyruvate => valine / 2-oxobutanoate => isoleucine (M00019)
  Serine biosynthesis, glycerate-3P => serine (M00020)
  Cysteine biosynthesis, serine => cysteine (M00021)
  Shikimate pathway, phosphoenolpyruvate + erythrose-4P => chorismate (M00022)
  Tryptophan biosynthesis, chorismate => tryptophan (M00023)
  Phenylalanine biosynthesis, chorismate => phenylpyruvate => phenylalanine (M00024)
  Tyrosine biosynthesis, chorismate => HPP => tyrosine (M00025)
  Riboflavin biosynthesis, plants and bacteria, GTP => riboflavin/FMN/FAD (M00125)
  Tetrahydrofolate biosynthesis, GTP => THF (M00126)
  Fumarate reductase, prokaryotes (M00150)
  Histidine biosynthesis, PRPP => histidine (M00026)
  Ornithine biosynthesis, glutamate => ornithine (M00028)
  Thiamine biosynthesis, prokaryotes, AIR (+ DXP/tyrosine) => TMP/TPP (M00127)
  De novo purine biosynthesis, PRPP + glutamine => IMP (M00048)
  Adenine ribonucleotide biosynthesis, IMP => ADP,ATP (M00049)
  Guanine ribonucleotide biosynthesis, IMP => GDP,GTP (M00050)
  De novo pyrimidine biosynthesis, glutamine (+ PRPP) => UMP (M00051)
  Pyrimidine ribonucleotide biosynthesis, UMP => UDP/UTP,CDP/CTP (M00052)
  Deoxyribonucleotide biosynthesis, ADP/GDP/CDP/UDP => dATP/dGTP/dCTP/dUTP (M00053)
  Methionine salvage pathway (M00034)
  beta-Oxidation, acyl-CoA synthesis (M00086)
  KDO2-lipid A biosynthesis, Raetz pathway, LpxL-LpxM type (M00060)
  Glucuronate degradation, glucuronate => pyruvate + glyceraldehyde-3P (M00061)
  CMP-KDO biosynthesis, ribulose-5P => CMP-KDO (M00063)
  ADP-LDmanHep biosynthesis, sedoheptulose-7P => ADP-LDmanHep (M00064)
  Cytochrome bd ubiquinol oxidase (M00153)
  Cysteine biosynthesis, homocysteine + serine => cysteine (M00338)
  Histidine degradation, histidine => N-formiminoglutamate => glutamate (M00045)
  NADH:quinone oxidoreductase, prokaryotes (M00144)
  Succinate dehydrogenase, prokaryotes (M00149)
  Citrate cycle, first carbon oxidation, oxaloacetate => 2-oxoglutarate (M00010)
  Citrate cycle, second carbon oxidation, 2-oxoglutarate => oxaloacetate (M00011)
  Glyoxylate cycle (M00012)
  Glycolysis, core module involving three-carbon compounds (M00002)
  Gluconeogenesis, oxaloacetate => fructose-6P (M00003)
  Pentose phosphate pathway (Pentose phosphate cycle) (M00004)
  PRPP biosynthesis, ribose-5P => PRPP (M00005)
  Pentose phosphate pathway, oxidative phase, glucose-6P => ribulose-5P (M00006)
  Glycolysis (Embden-Meyerhof pathway), glucose => pyruvate (M00001)
  NAD biosynthesis, aspartate => quinolinate => NAD (M00115)
  Menaquinone biosynthesis, chorismate (+ polyprenyl-PP) => menaquinol (M00116)
  Ubiquinone biosynthesis, prokaryotes, chorismate (+ polyprenyl-PP) => ubiquinol (M00117)
  Glutathione biosynthesis, glutamate => glutathione (M00118)
  Pantothenate biosynthesis, valine/L-aspartate => pantothenate (M00119)
  Pentose phosphate pathway, non-oxidative phase, fructose-6P => ribose-5P (M00007)
  Citrate cycle (TCA cycle, Krebs cycle) (M00009)
  Proline biosynthesis, glutamate => proline (M00015)
  Lysine biosynthesis, succinyl-DAP pathway, aspartate => lysine (M00016)
  Methionine biosynthesis, aspartate => homoserine => methionine (M00017)
  Threonine biosynthesis, aspartate => homoserine => threonine (M00018)
  Coenzyme A biosynthesis, pantothenate => CoA (M00120)
  Heme biosynthesis, plants and bacteria, glutamate => heme (M00121)
  Biotin biosynthesis, pimeloyl-ACP/CoA => biotin (M00123)
  Pyridoxal phosphate biosynthesis, erythrose-4P => pyridoxal-P (M00124)
  Assimilatory sulfate reduction, sulfate => H2S (M00176)
  UDP-Glc biosynthesis, Glc => UDP-Glc (M00549)
  Glycine cleavage system (M00621)
  Galactose degradation, Leloir pathway, galactose => alpha-D-glucose-1P (M00632)
  Und-P-alpha-L-Ara4N biosynthesis, UDP-Glc => UDP-L-Ara4FN => Und-P-alpha-L-Ara4N (M00761)
  Cytochrome o ubiquinol oxidase (M00417)
  Assimilatory nitrate reduction, nitrate => ammonia (M00531)
  UDP-Gal biosynthesis, Gal => UDP-Gal (M00554)
  Isoleucine biosynthesis, threonine => 2-oxobutanoate => isoleucine (M00570)
  Pimeloyl-ACP biosynthesis, BioC-BioH pathway, malonyl-ACP => pimeloyl-ACP (M00572)
  Galacturonate degradation, bacteria, galacturonate => pyruvate + glyceraldehyde-3P (M00631)
  F-type ATPase, prokaryotes and chloroplasts (M00157)
  Phosphate acetyltransferase-acetate kinase pathway, acetyl-CoA => acetate (M00579)
  Leucine biosynthesis, 2-oxoisovalerate => 2-oxoisocaproate (M00432)
  Fatty acid biosynthesis, initiation (M00082)
  Fatty acid biosynthesis, elongation (M00083)
  CAM (Crassulacean acid metabolism), dark (M00168)
  Pyruvate oxidation, pyruvate => acetyl-CoA (M00307)
  beta-Oxidation (M00087)
  Phosphatidylethanolamine (PE) biosynthesis, PA => PS => PE (M00093)
  Arginine biosynthesis, ornithine => arginine (M00844)
  Siroheme biosynthesis, glutamyl-tRNA => siroheme (M00846)
  Glycogen degradation, glycogen => glucose-6P (M00855)
  dTDP-L-Rha biosynthesis, Glc-1P => dTDP-L-Rha (M00793)
  Glycogen biosynthesis, glucose-1P => glycogen/starch (M00854)
  Lipoic acid biosynthesis, plants and bacteria, octanoyl-ACP => dihydrolipoyl-E2/H (M00881)
  Molybdenum cofactor biosynthesis, GTP => molybdenum cofactor (M00880)
  Pyrimidine deoxyribonucleotide biosynthesis, UDP => dTTP (M00938)
  Proline degradation, proline => glutamate (M00970)
  UDP-GlcNAc biosynthesis, prokaryotes, Fru-6P => UDP-GlcNAc (M00909)
  Thiamine salvage pathway, HMP/HET => TMP (M00899)
  Ubiquinone biosynthesis, O2-independent, prokaryotes, chorismate (+ polyprenyl-PP) => ubiquinol (M00989)
  UDP-MurNAc biosynthesis, Fru-6P => UDP-MurNAc (M00995)
  PreQ1 biosynthesis, GTP => 7-Aminomethyl-7-deazaguanine (M00988)
  Achromobactin biosynthesis, serine + citrate => achromobactin (M01058)
  UDP-GlcA/GalA biosynthesis, UDP-Glc => UDP-GlcA => UDP-GalA (M00999)
  UDP-QuiNAc biosynthesis, UDP-GlcNAc => UDP-QuiNAc (M01009)
  UDP-ManNAcA biosynthesis, UDP-GlcNAc => UDP-ManNAcA (M01014)
  dTDP-D-Fuc4NAc biosynthesis, Glc-1P => dTDP-D-Fuc4NAc (M01025)
  GDP-Man biosynthesis, Fru-6P => GDP-Man (M01000)
